Lactobacillus plantarum strain Zhang-LL (Tjmoutinho/Lactobacillus): genome-scale metabolic model of Lactiplantibacillus plantarum
File 1590.185.xml in the GitHub repository Tjmoutinho/Lactobacillus.

The model has 1087 reactions, 1137 metabolites and 630 genes. Metabolites by compartment: cytosol 1040, extracellular 97.
The model file names no subsystems; reactions are grouped by the subsystem or pathway that their identifiers have in BiGG, VMH, KEGG or MetaCyc, so a group may be only a fragment of its pathway.

Subsystems (reactions, genes):
- Reactions with no subsystem: 280, 240
- Transport: 106, 110
- Exchange and demand reactions: 98, 0
- Purine metabolism: 46, 39
- Pyrimidine metabolism: 43, 40
- Glycolysis / Gluconeogenesis: 22, 39
- Arginine and proline metabolism: 20, 15
- Glycine, serine and threonine metabolism: 20, 29
- Cysteine and methionine metabolism: 18, 18
- Fatty acid biosynthesis: 18, 5
- Phenylalanine, tyrosine and tryptophan biosynthesis: 16, 16
- Porphyrin and chlorophyll metabolism: 16, 3
- Galactose metabolism: 15, 18
- Histidine metabolism: 15, 15
- Amino sugar and nucleotide sugar metabolism: 14, 15
- Alanine, aspartate and glutamate metabolism: 12, 19
- Pentose phosphate pathway: 12, 16
- Pantothenate and CoA biosynthesis: 11, 8
- One carbon pool by folate: 11, 7
- Folate biosynthesis: 10, 8
- Glycerophospholipid metabolism: 10, 11
- Pentose and glucuronate interconversions: 9, 11
- Terpenoid backbone biosynthesis: 9, 11
- Pyruvate metabolism: 9, 17
- Starch and sucrose metabolism: 8, 11
- Propanoate metabolism: 8, 13
- Riboflavin metabolism: 8, 6
- Thiamine metabolism: 8, 7
- Nicotinate and nicotinamide metabolism: 8, 9
- Peptidoglycan biosynthesis: 7, 5
- Lysine biosynthesis: 7, 4
- Vitamin B6 metabolism: 7, 4
- Fructose and mannose metabolism: 7, 8
- Glyoxylate and dicarboxylate metabolism: 7, 7
- Naphthalene degradation: 7, 6
- Ubiquinone and other terpenoid-quinone biosynthesis: 7, 8
- Primary bile acid biosynthesis: 6, 4
- Anthocyanin biosynthesis: 6, 1
- Glutathione metabolism: 5, 5
- Sphingolipid metabolism: 4, 3
- beta-Alanine metabolism: 4, 4
- Atrazine degradation: 4, 3
- Retinol metabolism: 4, 6
- Carbon fixation in photosynthetic organisms: 4, 5
- Glycerolipid metabolism: 4, 9
- Methane metabolism: 3, 5
- Phenylalanine metabolism: 3, 4
- Phosphonate and phosphinate metabolism: 3, 3
- Geraniol degradation: 3, 1
- Steroid biosynthesis: 3, 1
- Lysine degradation: 3, 2
- Aminobenzoate degradation: 3, 2
- Valine, leucine and isoleucine degradation: 3, 1
- superpathway of chorismate metabolism: 3, 2
- Streptomycin biosynthesis: 3, 4
- Drug metabolism - cytochrome P450: 3, 5
- Tryptophan metabolism: 3, 2
- D-Glutamine and D-glutamate metabolism: 3, 3
- Limonene and pinene degradation: 2, 1
- Taurine and hypotaurine metabolism: 2, 4
- Inositol phosphate metabolism: 2, 1
- Arachidonic acid metabolism: 2, 1
- Ether lipid metabolism: 2, 1
- Polycyclic aromatic hydrocarbon degradation: 2, 1
- Chloroalkane and chloroalkene degradation: 2, 5
- Fatty Acid Degradation: 2, 5
- D-Alanine metabolism: 2, 2
- Carotenoid biosynthesis: 2, 2
- Glycosphingolipid biosynthesis - ganglio series: 2, 2
- Benzoate degradation: 2, 2
- Zeatin biosynthesis: 2, 1
- Drug metabolism - other enzymes: 2, 2
- Tyrosine metabolism: 2, 9
- Biosynthesis of siderophore group nonribosomal peptides: 1, 1
- S-adenosyl-L-methionine cycle I: 1, 1
- superpathway of purines degradation in plants: 1, 1
- homospermidine biosynthesis: 1, 1
- (aminomethyl)phosphonate degradation: 1, 1
- Tropane, piperidine and pyridine alkaloid biosynthesis: 1, 1
- 2-deoxy-D-glucose 6-phosphate degradation: 1, 1
- pyruvate fermentation to opines: 1, 1
- L-proline biosynthesis II (from arginine): 1, 3
- poly(ribitol phosphate) wall teichoic acid biosynthesis I (B. subtilis): 1, 1
- fructan biosynthesis: 1, 2
- glycerol degradation I: 1, 5
- citrate lyase activation: 1, 1
- Clavulanic acid biosynthesis: 1, 2
- Synthesis and degradation of ketone bodies: 1, 1
- Lipoic acid metabolism: 1, 2
- succinoglycan biosynthesis: 1, 1
- Flavone and flavonol biosynthesis: 1, 2
- Butanoate metabolism: 1, 1
- rubber biosynthesis: 1, 1
- Nitrogen metabolism: 1, 1
- sophoraflavanone G biosynthesis: 1, 1
- galactitol degradation: 1, 1
- glycerol degradation V: 1, 4
- heterolactic fermentation: 1, 2
- ATP biosynthesis: 1, 4
- Citrate cycle (TCA cycle): 1, 1
- Lipopolysaccharide biosynthesis: 1, 1
- superpathway of methylglyoxal degradation: 1, 2
- aerobic respiration I (cytochrome c): 1, 1
- dibenzothiophene desulfurization: 1, 3
- lactose degradation II: 1, 1
- Cyanoamino acid metabolism: 1, 1
- ophiobolin F biosynthesis: 1, 3
- Metabolism of xenobiotics by cytochrome P450: 1, 5
- Ascorbate and aldarate metabolism: 1, 1
- L-methionine salvage from L-homocysteine: 1, 1
- L-lysine biosynthesis V: 1, 1
- Sesquiterpenoid and triterpenoid biosynthesis: 1, 1
- Styrene degradation: 1, 1
- C5-Branched dibasic acid metabolism: 1, 1
- sedoheptulose bisphosphate bypass: 1, 3
- pentose phosphate pathway (oxidative branch) I: 1, 1
- superpathway of pentose and pentitol degradation: 1, 1
- L-isoleucine degradation I: 1, 0
- superpathway of ergosterol biosynthesis I: 1, 0
- enterobacterial common antigen biosynthesis: 1, 0
- L-leucine degradation I: 1, 0

Biomass reaction GramPositiveBiomass auto biomass: 41.2914 ATP + 0.00793966 NAD + 0.00793966 NADP + 0.00793966 CoA + 0.00793966 FAD + 0.00793966 Pyridoxal phosphate + 0.00793966 S-Adenosyl-L-methionine + 0.261005 L-Glutamate + 0.00793966 Heme + 0.00793966 Mn2+ + 0.409331 Glycine + 0.00793966 Zn2+ + 0.267561 L-Alanine + 0.0424026 GTP + 0.323695 L-Lysine + 0.148326 L-Aspartate + 0.00793966 GSH + 0.00793966 Sulfate + 0.193398 L-Arginine + 0.0261242 CTP + 0.261005 L-Glutamine + 0.216753 L-Serine + 0.00793966 TPP + 0.00793966 Cu2+ + 0.113498 L-Methionine + 0.0282247 UTP + 0.00793966 Ca2+ + 0.0544956 L-Tryptophan + 0.176189 L-Phenylalanine + 41.257 H+ + 0.11104 L-Tyrosine + 0.056954 L-Cysteine + 0.00793966 Tetrahydrofolate + 0.00793966 Cl- + 0.34746 L-Leucine + 0.0147999 dATP + 0.00793966 Putrescine + 0.0819482 L-Histidine + 0.161028 L-Proline + 0.148326 L-Asparagine + 0.00793966 Co2+ + 0.307716 L-Valine + 0.186842 L-Threonine + 0.00793966 Calomide + 0.00793966 10-Formyltetrahydrofolate + 0.00793966 K+ + 0.00793966 Riboflavin + 0.0120748 dGTP + 0.00793966 Mg + 0.00793966 Spermidine + 0.270429 L-Isoleucine + 0.00793966 5-Methyltetrahydrofolate + 0.0120748 dCTP + 0.0147999 TTP + 0.00793966 Siroheme + 0.00180606 Bactoprenyl diphosphate + 0.00793966 Fe2+ + 0.00793966 fe3 + 0.00180606 tcam + 0.00793966 ACP + 0.00793966 2-Demethylmenaquinone 8 + 0.00793966 Menaquinone 8 + 0.00858713 phosphatidylethanolamine dioctadecanoyl + 0.00858713 Phosphatidylglycerol dioctadecanoyl + 0.00793966 Ubiquinone-8 + 0.00180606 Peptidoglycan polymer (n subunits) + 0.00180606 glycerol teichoic acid (n=45), linked, unsubstituted + 0.00180606 glycerol teichoic acid (n=45), linked, D-ala substituted + 0.00180606 glycerol teichoic acid (n=45), linked, glucose substituted + 0.00858713 Diisoheptadecanoylphosphatidylethanolamine + 0.00858713 Dianteisoheptadecanoylphosphatidylethanolamine + 0.00858713 Diisoheptadecanoylphosphatidylglycerol + 0.00858713 Dianteisoheptadecanoylphosphatidylglycerol + 0.00180606 Stearoyllipoteichoic acid (n=24), linked, unsubstituted + 0.00180606 Isoheptadecanoyllipoteichoic acid (n=24), linked, unsubstituted + 0.00180606 Anteisoheptadecanoyllipoteichoic acid (n=24), linked, unsubstituted + 0.00180606 Stearoyllipoteichoic acid (n=24), linked, glucose substituted + 0.00180606 Isoheptadecanoyllipoteichoic acid (n=24), linked, glucose substituted + 0.00180606 Anteisoheptadecanoyllipoteichoic acid (n=24), linked, glucose substituted + 0.00180606 Stearoyllipoteichoic acid (n=24), linked, N-acetyl-D-glucosamine + 0.00180606 Isoheptadecanoyllipoteichoic acid (n=24), linked, N-acetyl-D-glucosamine + 0.00180606 Anteisoheptadecanoyllipoteichoic acid (n=24), linked, N-acetyl-D-glucosamine + 0.00180606 Stearoyllipoteichoic acid (n=24), linked, D-alanine substituted + 0.00180606 Isoheptadecanoyllipoteichoic acid (n=24), linked, D-alanine substituted + 0.00180606 Anteisoheptadecanoyllipoteichoic acid (n=24), linked, D-alanine substituted + 0.00858713 Stearoylcardiolipin (B. subtilis) + 0.00858713 Isoheptadecanoylcardiolipin (B. subtilis) + 0.00858713 Anteisoheptadecanoylcardiolipin (B. subtilis) + Protein biosynthesis + DNA replication + RNA transcription => 45.354 H2O + 41.257 ADP + 41.2491 Phosphate + 0.184896 PPi + 0.00793966 Dimethylbenzimidazole + 0.00793966 Cobinamide + Biomass + 0.00793966 apo-ACP + 0.00722423 Peptidoglycan polymer (n-1 subunits)